# De Novo Triacylglycerol Biosynthesis TG(16:0/16:1(9Z)/20:4(5Z,8Z,11Z,14Z)) (SMP0065161, PW066171)

Organism: Mus musculus
Category: Metabolite Pathway / Metabolic
Propagated by homology from SMP0015925

## Summary
A triglyceride (TG, triacylglycerol, TAG, or triacylglyceride) is an ester derived from glycerol and three fatty acids. Triglycerides are the main constituents of body fat in humans and other animals, as well as vegetable fat. They are also present in the blood to enable the bidirectional transference of adipose fat and blood glucose from the liver, and are a major component of human skin oils (Wikipedia). De novo biosynthesis of triglycerides is also known as the phosphatidic acid pathway, and it is mainly associated with the liver and adipose tissue. All membrane-localized enzymes are coloured dark green in the image. First, dihydroxyacetone phosphate (or glycerone phosphate) from glycolysis is used by the cytosolic enzyme glycerol-3-phosphate dehydrogenase [NAD(+)] to synthesize sn-glycerol 3-phosphate. Second, the mitochondrial outer membrane enzyme glycerol-3-phosphate acyltransferase esterifies an acyl-group to the sn-1 position of sn-glycerol 3-phosphate to form 1-acyl-sn-glycerol 3-phosphate (lysophosphatidic acid or LPA). The next three steps are localized to the endoplasmic reticulum membrane. The enzyme 1-acyl-sn-glycerol-3-phosphate acyltransferase converts LPA into phosphatidic acid (1,2-diacyl-sn-glycerol 3-phosphate) by esterifying an acyl-group to the sn-2 position of the glycerol backbone. Next, magnesium-dependent phosphatidate phosphatase catalyzes the conversion of phosphatidic acid into diacylglycerol. Last, the enzyme diacylglycerol O-acyltransferase synthesizes triacylglycerol from diacylglycerol and a fatty acyl-CoA.

## Steps
1. NADH + Dihydroxyacetone phosphate + Hydrogen Ion => NAD + Glycerol 3-phosphate; catalyst: Glycerol-3-phosphate dehydrogenase [NAD(+)], cytoplasmic (Gpd1)
2. Palmityl-CoA + Glycerol 3-phosphate => Coenzyme A + LPA(16:0/0:0); catalyst: Glycerol-3-phosphate acyltransferase 1, mitochondrial (Gpam)
3. Transport: LPA(16:0/0:0) [Mitochondrial Outer Membrane] => LPA(16:0/0:0) [Endoplasmic Reticulum Membrane]
4. LPA(16:0/0:0) + Palmitoleyl-CoA => Coenzyme A + PA(16:0/16:1(9Z)); catalyst: 1-acyl-sn-glycerol-3-phosphate acyltransferase beta (Agpat2)
5. Water + PA(16:0/16:1(9Z)) => DG(16:0/16:1(9Z)/0:0) + Phosphate; catalyst: Phosphatidate phosphatase LPIN1 (Lpin1)
6. Arachidonyl-CoA + DG(16:0/16:1(9Z)/0:0) => Coenzyme A + TG(16:0/16:1(9Z)/20:4(5Z,8Z,11Z,14Z))[iso6]; catalyst: Diacylglycerol O-acyltransferase 1 (Dgat1)

## Linked pathways
Glycolysis via Dihydroxyacetone phosphate

## Proteins
Diacylglycerol O-acyltransferase 1 (Dgat1, Q9Z2A7); Glycerol-3-phosphate acyltransferase 1, mitochondrial (Gpam, Q61586); Phosphatidate phosphatase LPIN1 (Lpin1, Q91ZP3); 1-acyl-sn-glycerol-3-phosphate acyltransferase beta (Agpat2, Q8K3K7); Glycerol-3-phosphate dehydrogenase [NAD(+)], cytoplasmic (Gpd1, P13707)

## Metabolites
Arachidonyl-CoA; Coenzyme A; DG(16:0/16:1(9Z)/0:0); Dihydroxyacetone phosphate; Glycerol 3-phosphate; Hydrogen Ion; LPA(16:0/0:0); NAD; NADH; PA(16:0/16:1(9Z)); Palmitoleyl-CoA; Palmityl-CoA; Phosphate; TG(16:0/16:1(9Z)/20:4(5Z,8Z,11Z,14Z))[iso6]; Water

## References
PMID 8944226, PMID 3027100, PMID 3755721, PMID 3015943, PMID 11792863, PMID 11138012, PMID 16141072